One subsystem of SRR9274653.asm1 (Gibbons-Lab/2021_microbiome_course_data), a genome-scale metabolic model of an organism or community that the file does not name: 9 reactions and 1 gene.
The model file names no subsystems; reactions are grouped by the subsystem or pathway that their identifiers have in BiGG, VMH, KEGG or MetaCyc, so a group may be only a fragment of its pathway.

reaction | equation | compartment | EC | gene rule | PMID
CHOLINE-SULFATASE-RXN | Choline sulfate + H2O => Choline + H+ + Sulfate | cytosol | 3.1.6.6 | - | -
Creatinase | Creatine cytosol + H2O => Sarcosine + Urea | cytosol | - | - | -
Dimethylglycine dehydrogenase | N,N-Dimethylglycine + H2O + NAD+ <=> Formaldehyde + H+ + NADH + Sarcosine | cytosol | - | - | -
Sarcosine oxidase  tetrahydrofolate dependent | O2 + Sarcosine + 5,6,7,8-Tetrahydrofolate => Glycine + Hydrogen peroxide + 5,10-Methylenetetrahydrofolate | cytosol | - | - | -
Carnitine 3 dehydrogenase | L-Carnitine + NAD+ => 3 dehydrocarnitine + H+ + NADH | cytosol | - | - | -
3 oxoacid CoA transferase  Succinyl CoA dehydrocarnitine | 3 dehydrocarnitine + Succinyl-CoA => 3 dehydrocarnitine coenzyme A + Succinate | cytosol | - | - | -
Glycine betaine CoA C acetyltransferase | CoA + 3 dehydrocarnitine coenzyme A <=> Acetyl-CoA + Glycine betaine coenzyme A | cytosol | - | - | -
Glycine betaine CoA thioesterase | Glycine betaine coenzyme A + H2O => CoA + Glycine betaine + H+ | cytosol | - | - | -
Glycine betaine demethylase | Glycine betaine + H2O + O2 => N,N-Dimethylglycine + Formaldehyde + Hydrogen peroxide | cytosol | - | k141_13_1 | -

Subsystem: Alternate Carbon and Nitrogen source, Amines and Polyamines Metabolism